CP061848 (sDiegoMart/coralme): genome-scale metabolic model of an organism or community that the file does not name
File CP061848.mat in the GitHub repository sDiegoMart/coralme.

The model has 1739 reactions, 1648 metabolites and 1027 genes. Metabolites by compartment: cytosol 1087, periplasm 286, extracellular space 275.
The model file names no subsystems; reactions are grouped by the subsystem or pathway that their identifiers have in BiGG, VMH, KEGG or MetaCyc, so a group may be only a fragment of its pathway.

Subsystems (reactions, genes):
- Exchange and demand reactions: 243, 0
- Transport, Inner Membrane: 162, 151
- Cofactor and Prosthetic Group Biosynthesis: 125, 118
- Glycerophospholipid metabolism: 117, 19
- Transport, Outer Membrane Porin: 113, 6
- Reactions with no subsystem: 110, 108
- Cell Envelope Biosynthesis: 97, 38
- Nucleotide Salvage Pathway: 68, 41
- Inorganic Ion Transport and Metabolism: 44, 54
- Transport: 44, 58
- Alternate Carbon Metabolism: 42, 44
- Membrane Lipid Metabolism: 40, 23
- Transport, Outer Membrane: 33, 13
- Arginine and proline metabolism: 33, 37
- PHAs Metabolism: 28, 2
- Murein Recycling: 22, 15
- Purine and Pyrimidine Biosynthesis: 21, 19
- Tyrosine, Tryptophan, and Phenylalanine Metabolism: 19, 20
- Valine, leucine, and isoleucine metabolism: 17, 13
- Oxidative Phosphorylation: 17, 46
- Threonine and Lysine Metabolism: 15, 15
- Lipopolysaccharide Biosynthesis / Recycling: 14, 16
- Histidine metabolism: 14, 18
- Glycolysis / Gluconeogenesis: 14, 15
- Aromatic Compounds Degradation, B Ketoadipate pathway: 12, 17
- Murein Biosynthesis: 12, 9
- Lysine metabolism: 11, 8
- Methionine Metabolism: 11, 13
- Cysteine Metabolism: 10, 14
- Nitrogen metabolism: 10, 12
- Pentose phosphate pathway: 10, 10
- Iron uptake and metabolism: 10, 13
- Alanine and Aspartate Metabolism: 9, 13
- Folate Metabolism: 9, 15
- Valine, leucine and isoleucine degradation: 9, 7
- Cofactor and Prosthetic Group Biosynthesis, Queuosine biosynthesis: 9, 3
- Glycine and Serine Metabolism: 8, 12
- Citric Acid Cycle: 7, 11
- Glutamate metabolism: 7, 8
- tRNA charging: 7, 7
- Anaplerotic Reactions: 6, 5
- Porphyrin and chlorophyll metabolism: 6, 6
- Pyruvate metabolism: 5, 8
- Alternate Carbon and Nitrogen source, Amines and Polyamines Metabolism: 5, 10
- Tyrosine metabolism: 4, 3
- Glyoxylate Metabolism: 4, 4
- Propanoate metabolism: 3, 3
- Butanoate metabolism: 3, 2
- Aromatic Compound degradation: 3, 2
- Pyrimidine catabolism: 3, 4
- Fatty acid activation: 3, 4
- Central Metabolism: 3, 4
- TCA cycle: 3, 5
- Vitamins and Cofactor Biosynthesis: 3, 4
- Cofactor and Prosthetic Group Metabolism: 3, 8
- Cofactor and Prosthetic Group Biosynthesis, Porphyrin and Chlorophyll Metabolism: 3, 3
- Ubiquinone and other terpenoid-quinone biosynthesis: 3, 2
- Cofactor and Prosthetic Group Biosynthesis, FeS clusters metabolism: 3, 5
- Alternate Carbon and Nitrogen source, Nucleotide Metabolism: 3, 3
- Glycolysis: 2, 2
- Methylglyoxal Metabolism: 2, 3
- Sulfur metabolism: 2, 3
- Glycine, serine and threonine metabolism: 2, 2
- Folate biosynthesis: 2, 2
- Riboflavin metabolism: 2, 2
- NAD Metabolism: 2, 3
- Biomass and maintenance functions: 2, 1
- Respiration: 2, 2
- Cofactor biosynthesis: Vitamin B12: 2, 1
- aminophosphonate metabolism: 2, 2
- IMP Biosynthesis: 1, 2
- beta-Alanine metabolism: 1, 1
- Nucleotide Metabolism: 1, 1
- Pyrimidine metabolism: 1, 1
- Fatty Acid Degradation: 1, 4
- Glycerolipid metabolism: 1, 1
- Purine metabolism: 1, 1
- Glutathione metabolism: 1, 3
- Terpenoid backbone biosynthesis: 1, 1
- Fatty acid synthesis: 1, 4
- Fructose and mannose metabolism: 1, 1
- Nitrite metabolism: 1, 1
- Amino Acid Metabolism: 1, 1
- Gluconeogenesis: 1, 1
- Vitamin B6 metabolism: 1, 1
- Pyridoxine Metabolism: 1, 1
- Nucleotides: 1, 2
- Glycine, serine, alanine, and threonine metabolism: 1, 1
- Transport, ABC system: 1, 5
- Benzoate degradation: 1, 1
- superoxide radicals degradation: 1, 2
- Sulfite metabolism: 1, 3
- Alginate biosynthesis: 1, 1
- ROS Detoxification: 1, 2
- Inositol Metabolism: 1, 1
- Vitamin B12 and protoheme metabolism: 1, 1
- ubiquinol-9 biosynthesis (prokaryotic): 1, 2
- Synthesis and degradation of ketone bodies: 1, 1
- Alternate Carbon, Butanediol Metabolism: 1, 4
- Glyoxylate and dicarboxylate metabolism: 1, 3
- Cysteine and methionine metabolism: 1, 1
- Selenocompound metabolism: 1, 1
- Energy Production and Conversion: 1, 1
- Transport, periplasmatic: 1, 0
- Nicotinate and nicotinamide metabolism: 1, 1
- Cell Envelope Biosynthesis, O antigen Biosynthesis: 1, 1
- Biotin metabolism: 1, 1
- Cell Envelope Biosynthesis, Lipid A Biosynthesis: 1, 2
- Aromatic Compounds Degradation, Homogentisate pathway: 1, 2
- Aromatic Acid Breakdown: 1, 0
- Starch and sucrose metabolism: 1, 1
- Redox Metabolism: 1, 1
- Amino sugar and nucleotide sugar metabolism: 1, 1
- Vitamins & Cofactor Biosynthesis: 1, 1
- Aromatic Compounds Degradation, Toluene Pathway: 1, 2

Biomass reaction Changed stoichiometry from original (RNA, Glycogen, Formula Wts), scaled: 70.4959 ATP + 0.188682 L-Glutamate + 66.0235 H2O + 0.000197197 Coenzyme A + 0.0440332 Phosphatidylethanolamine (dihexadecanoyl, n-C16:0) + 0.0186792 Phosphatidylethanolamine (dihexadec-9enoyl, n-C16:1) + 0.00190522 Phosphatidylethanolamine (dioctadecanoyl, n-C18:0) + 0.0627923 Phosphatidylethanolamine (dioctadec-11-enoyl, n-C18:1) + 0.011562 Phosphatidylglycerol (dihexadecanoyl, n-C16:0) + 0.00349713 Phosphatidylglycerol (dihexadec-9-enoyl, n-C16:1) + 0.000388243 Phosphatidylglycerol (dioctadecanoyl, n-C18:0) + 0.0106414 Phosphatidylglycerol (dioctadec-11-enoyl, n-C18:1) + 0.161058 GTP + 0.54511 L-Leucine + 0.23376 L-Aspartate + 0.511459 L-Alanine + 0.266984 L-Glutamine + 0.0442179 L-Cysteine + 0.243866 L-Serine + 0.185158 L-Threonine + 0.095543 L-Histidine + 0.000262925 Thiamine diphosphate + 0.161116 CTP + 0.0127329 DATP + 0.0250501 DGTP + 0.0760532 Putrescine + 0.367824 Glycine + 0.0904991 L-Methionine + 0.116304 L-Asparagine + 0.334718 L-Arginine + 0.22318 L-Proline + 0.12681 L-Lysine + 0.155476 L-Phenylalanine + 0.183382 L-Isoleucine + 0.0818728 UTP + 0.0250501 DCTP + 0.000262925 5,10-Methylenetetrahydrofolate + 0.0127329 DTTP + 0.0656049 L-Tryptophan + 0.300757 L-Valine + 0.111113 L-Tyrosine + 0.181524 Glycogen + 0.000262925 Ubiquinol-9 + 0.0629017 peptido_pa + 0.00125238 pe170cyc + 0.00278455 pe190cyc + 0.000729427 pg170cyc + 0.00145885 pg190cyc + 0.000494264 clpn170cyc + 0.000900876 clpn190cyc + 0.000262925 [2Fe-2S] iron-sulfur cluster + 0.0218083 Pseudomonas aeruginosa LPS core + KDO2-lipidA + 0.00723622 Cardiolipin (tetrahexadecanoyl, n-C16:0) + 0.00383481 Cardiolipin (tetrahexadec-9-enoyl, n-C16:1) + 0.000348176 Cardiolipin (tetraoctadecanoyl, n-C18:0) + 0.0109469 Cardiolipin (tetraoctadec-11-enoyl, n-C18:1) => 70.4139 ADP + 70.4139 Phosphate + 70.4139 H+ + 0.561556 Diphosphate

Biomass reaction Changed stoichiometry from original (RNA, Glycogen, Formula Wts), scaled: 70.4959 ATP + 0.188682 L-Glutamate + 66.0235 H2O + 0.000197197 Coenzyme A + 0.044065 Phosphatidylethanolamine (dihexadecanoyl, n-C16:0) + 0.0186926 Phosphatidylethanolamine (dihexadec-9enoyl, n-C16:1) + 0.0019066 Phosphatidylethanolamine (dioctadecanoyl, n-C18:0) + 0.0628377 Phosphatidylethanolamine (dioctadec-11-enoyl, n-C18:1) + 0.0115703 Phosphatidylglycerol (dihexadecanoyl, n-C16:0) + 0.00349966 Phosphatidylglycerol (dihexadec-9-enoyl, n-C16:1) + 0.000388524 Phosphatidylglycerol (dioctadecanoyl, n-C18:0) + 0.0106491 Phosphatidylglycerol (dioctadec-11-enoyl, n-C18:1) + 0.161058 GTP + 0.54511 L-Leucine + 0.23376 L-Aspartate + 0.511459 L-Alanine + 0.266984 L-Glutamine + 0.0442179 L-Cysteine + 0.243866 L-Serine + 0.185158 L-Threonine + 0.095543 L-Histidine + 0.161116 CTP + 0.0127329 DATP + 0.0250501 DGTP + 0.0760532 Putrescine + 0.367824 Glycine + 0.0904991 L-Methionine + 0.116304 L-Asparagine + 0.334718 L-Arginine + 0.22318 L-Proline + 0.12681 L-Lysine + 0.155476 L-Phenylalanine + 0.183382 L-Isoleucine + 0.0818728 UTP + 0.0250501 DCTP + 0.000262925 5,10-Methylenetetrahydrofolate + 0.0127329 DTTP + 0.0656049 L-Tryptophan + 0.300757 L-Valine + 0.111113 L-Tyrosine + 0.181524 Glycogen + 0.000262925 Ubiquinol-9 + 0.0629017 peptido_pa + 0.00125329 pe170cyc + 0.00278656 pe190cyc + 0.000729953 pg170cyc + 0.00145991 pg190cyc + 0.000494621 clpn170cyc + 0.000901526 clpn190cyc + 0.000262925 [2Fe-2S] iron-sulfur cluster + 0.0218083 Pseudomonas aeruginosa LPS core + KDO2-lipidA + 0.00724145 Cardiolipin (tetrahexadecanoyl, n-C16:0) + 0.00383758 Cardiolipin (tetrahexadec-9-enoyl, n-C16:1) + 0.000348428 Cardiolipin (tetraoctadecanoyl, n-C18:0) + 0.0109548 Cardiolipin (tetraoctadec-11-enoyl, n-C18:1) => 70.4139 ADP + 70.4139 Phosphate + 70.4139 H+ + 0.561556 Diphosphate